A KEGG organism pathway
Organism: Microbacterium invictum (Prokaryotes > Bacteria > Actinomycetota > Microbacterium) (part 4 of 7)
Projected from a reference pathway through KEGG orthologs, so not all of it need apply to this organism.

Reaction sequence 57:
5. Indoleglycerol phosphate <=> L-Tryptophan. L-Serine + Indoleglycerol phosphate <=> L-Tryptophan + D-Glyceraldehyde 3-phosphate + H2O (R02722, EC 4.2.1.20). Catalysed by tryptophan synthase alpha chain: trpA (T9R20_09480); tryptophan synthase beta chain: trpB (T9R20_09485).

Reaction sequence 58 (genes listed for only part of it):
1. Uracil <=> 5,6-Dihydrouracil. Reaction R00978 or R00977. No gene is listed for this step.
2. 5,6-Dihydrouracil <=> 3-Ureidopropionate. 5,6-Dihydrouracil + H2O <=> 3-Ureidopropionate (R02269, EC 3.5.2.2). Catalysed by dihydropyrimidinase: hydA (T9R20_15225).
3. 3-Ureidopropionate <=> beta-Alanine. 3-Ureidopropionate + H2O <=> beta-Alanine + CO2 + Ammonia (R00905, EC 3.5.1.6). Catalysed by beta-ureidopropionase: T9R20_15220.
4. New starting compound: Thymine <=> (R)-5,6-Dihydrothymine. Reaction R01415 or R11026. No gene is listed for this step.
5. (R)-5,6-Dihydrothymine <=> (R)-3-Ureidoisobutyrate. (R)-5,6-Dihydrothymine + H2O <=> (R)-3-Ureidoisobutyrate (R03055, EC 3.5.2.2). Catalysed by dihydropyrimidinase: hydA.
6. (R)-3-Ureidoisobutyrate <=> (R)-3-Amino-2-methylpropanoate. (R)-3-Ureidoisobutyrate + H2O <=> (R)-3-Amino-2-methylpropanoate + CO2 + Ammonia (R04666, EC 3.5.1.6). Catalysed by beta-ureidopropionase: T9R20_15220.

Reaction sequence 59 (genes listed for only part of it):
1. L-Valine <=> 3-Methyl-2-oxobutanoic acid. Reaction R01214 (T9R20_08130), as in step 5 of reaction sequence 3.
2. 3-Methyl-2-oxobutanoic acid <=> 2-Dehydropantoate. Reaction R01226. No gene is listed for this step.
3. 2-Dehydropantoate <=> (R)-Pantoate. (R)-Pantoate + NADP+ <=> 2-Dehydropantoate + NADPH + H+ (R02472, EC 1.1.1.169). Catalysed by 2-dehydropantoate 2-reductase: T9R20_06190, T9R20_14605.
4. New starting compound: L-Aspartate <=> beta-Alanine. L-Aspartate <=> beta-Alanine + CO2 (R00489, EC 4.1.1.15). Catalysed by glutamate decarboxylase: T9R20_16840.
5. (R)-Pantoate + beta-Alanine <=> Pantothenate. ATP + (R)-Pantoate + beta-Alanine <=> AMP + Diphosphate + Pantothenate (R02473, EC 6.3.2.1). Catalysed by pantoate--beta-alanine ligase: panC (T9R20_01455).

Reaction sequence 60 (genes listed for only part of it):
1. Acetyl-CoA <=> Malonyl-CoA. ATP + Acetyl-CoA + HCO3- <=> ADP + Orthophosphate + Malonyl-CoA (R00742, EC 6.4.1.2). Catalysed by acetyl-CoA/propionyl-CoA/long-chain acyl-CoA carboxylase, biotin carboxylase, biotin carboxyl carrier protein: T9R20_12450.
2. Malonyl-CoA <=> Malonyl-[acyl-carrier protein]. Malonyl-CoA + Acyl-carrier protein <=> CoA + Malonyl-[acyl-carrier protein] (R01626, EC 2.3.1.39). Catalysed by [acyl-carrier-protein] S-malonyltransferase: T9R20_09215.
3. From the substrate of step 1: Acetyl-CoA <=> Acetyl-[acyl-carrier protein]. Reaction R01624. No gene is listed for this step.
4. Acetyl-[acyl-carrier protein] + Malonyl-[acyl-carrier protein] <=> Acetoacetyl-[acp]. Acetyl-[acyl-carrier protein] + Malonyl-[acyl-carrier protein] <=> Acetoacetyl-[acp] + CO2 + Acyl-carrier protein (R04355, EC 2.3.1.179). Catalysed by 3-oxoacyl-[acyl-carrier-protein] synthase II: T9R20_09200.
  Alternative to steps 3-4: Acetyl-CoA + Malonyl-[acyl-carrier protein] <=> Acetoacetyl-[acp]. Acetyl-CoA + Malonyl-[acyl-carrier protein] <=> Acetoacetyl-[acp] + CoA + CO2 (R10707, EC 2.3.1.180). Catalysed by 3-oxoacyl-[acyl-carrier-protein] synthase III: T9R20_09210.

Reaction sequence 61 (genes listed for only part of it):
1. GTP <=> (8S)-3',8-Cyclo-7,8-dihydroguanosine 5'-triphosphate. GTP + S-Adenosyl-L-methionine + Reduced acceptor <=> (8S)-3',8-Cyclo-7,8-dihydroguanosine 5'-triphosphate + 5'-Deoxyadenosine + L-Methionine + Acceptor (R09394, EC 4.1.99.22). Catalysed by GTP 3',8-cyclase: moaA (T9R20_05525).
2. (8S)-3',8-Cyclo-7,8-dihydroguanosine 5'-triphosphate <=> Precursor Z. (8S)-3',8-Cyclo-7,8-dihydroguanosine 5'-triphosphate + H2O <=> Precursor Z + Diphosphate (R11372, EC 4.6.1.17). Catalysed by cyclic pyranopterin monophosphate synthase: moaC (T9R20_05445).
3. Precursor Z <=> Molybdopterin. Precursor Z + 2 Thiocarboxy-[sulfur-carrier protein] <=> Molybdopterin + 2 Sulfur-carrier protein (R09395, EC 2.8.1.12). Catalysed by molybdopterin synthase catalytic subunit: T9R20_05425.
4. Molybdopterin <=> Adenylated molybdopterin. Reaction R09726. No gene is listed for this step.
5. Adenylated molybdopterin <=> Molybdoenzyme molybdenum cofactor. Adenylated molybdopterin + Molybdate <=> Molybdoenzyme molybdenum cofactor + AMP + H2O (R09735, EC 2.10.1.1). Catalysed by molybdopterin molybdotransferase: glp (T9R20_05450).

Reaction sequence 62:
1. L-Ornithine <=> L-Glutamate 5-semialdehyde. L-Ornithine + 2-Oxoglutarate <=> L-Glutamate 5-semialdehyde + L-Glutamate (R00667, EC 2.6.1.13). Catalysed by ornithine--oxo-acid transaminase: rocD (T9R20_02940).
2. L-Glutamate 5-semialdehyde <=> (S)-1-Pyrroline-5-carboxylate. L-Glutamate 5-semialdehyde <=> (S)-1-Pyrroline-5-carboxylate + H2O (R03314). Non-enzymatic.
3. (S)-1-Pyrroline-5-carboxylate <=> L-Proline. L-Proline + NAD+ <=> (S)-1-Pyrroline-5-carboxylate + NADH + H+ (R01248, EC 1.5.1.2). Catalysed by pyrroline-5-carboxylate reductase: proC. Alternatively: Reaction R01251 (proC), as in step 4 of reaction sequence 37.
4. L-Proline <=> (S)-1-Pyrroline-5-carboxylate. Reaction R01253 (T9R20_02915), as in step 1 of reaction sequence 41.

Reaction sequence 63 (genes listed for only part of it):
1. Decaprenol phosphate + UDP-N-acetyl-D-glucosamine <=> GlcNAc-pyrophosphoryldecaprenol. UDP-N-acetyl-D-glucosamine + Decaprenol phosphate <=> UMP + GlcNAc-pyrophosphoryldecaprenol (R12075, EC 2.7.8.35). Catalysed by UDP-GlcNAc:undecaprenyl-phosphate/decaprenyl-phosphate GlcNAc-1-phosphate transferase: T9R20_11790.
2. GlcNAc-pyrophosphoryldecaprenol + dTDP-L-rhamnose <=> Rhamnosyl-N-acetyl-glucosaminyl-decaprenyl diphosphate. Reaction R12077. No gene is listed for this step.
3. Rhamnosyl-N-acetyl-glucosaminyl-decaprenyl diphosphate + UDP-alpha-D-galactofuranose <=> Glycolipid 3. UDP-alpha-D-galactofuranose + Rhamnosyl-N-acetyl-glucosaminyl-decaprenyl diphosphate <=> UDP + Glycolipid 3 (R12078, EC 2.4.1.287). Catalysed by rhamnopyranosyl-N-acetylglucosaminyl-diphospho-decaprenol beta-1,3/1,4-galactofuranosyltransferase: T9R20_12270.
4. Glycolipid 3 <=> Glycolipid 4. UDP-alpha-D-galactofuranose + Glycolipid 3 <=> UDP + Glycolipid 4 (R12079, EC 2.4.1.287). Catalysed by rhamnopyranosyl-N-acetylglucosaminyl-diphospho-decaprenol beta-1,3/1,4-galactofuranosyltransferase: T9R20_12270.
5. Glycolipid 4 <=> Glycolipid 5. UDP-alpha-D-galactofuranose + Glycolipid 4 <=> UDP + Glycolipid 5 (R12080, EC 2.4.1.288). Catalysed by galactofuranosylgalactofuranosylrhamnosyl-N-acetylglucosaminyl-diphospho-decaprenol beta-1,5/1,6-galactofuranosyltransferase: T9R20_12295.

Reaction sequence 64:
1. Chorismate <=> Prephenate (R01715, EC 5.4.99.5). Catalysed by chorismate mutase: T9R20_00295.
2. Prephenate <=> Phenylpyruvate. Prephenate <=> Phenylpyruvate + H2O + CO2 (R01373, EC 4.2.1.51). Catalysed by prephenate dehydratase: pheA (T9R20_03140).
3. Phenylpyruvate <=> L-Phenylalanine. L-Phenylalanine + 2-Oxoglutarate <=> Phenylpyruvate + L-Glutamate (R00694, EC 2.6.1.1, 2.6.1.9). Catalysed by aspartate aminotransferase: T9R20_05190; histidinol-phosphate aminotransferase: T9R20_11250, T9R20_16605.

Reaction sequence 65:
1. Chorismate <=> Prephenate. Reaction R01715 (T9R20_00295), as in step 1 of reaction sequence 64.
2. Prephenate <=> 3-(4-Hydroxyphenyl)pyruvate. Prephenate + NAD+ <=> 3-(4-Hydroxyphenyl)pyruvate + CO2 + NADH + H+ (R01728, EC 1.3.1.12). Catalysed by prephenate dehydrogenase: T9R20_11020.
3. 3-(4-Hydroxyphenyl)pyruvate <=> L-Tyrosine. L-Tyrosine + 2-Oxoglutarate <=> 3-(4-Hydroxyphenyl)pyruvate + L-Glutamate (R00734, EC 2.6.1.1, 2.6.1.9). Catalysed by aspartate aminotransferase: T9R20_05190; histidinol-phosphate aminotransferase: T9R20_11250, T9R20_16605.

Reaction sequence 66 (genes listed for only part of it):
1. D-Glucuronate <=> D-Fructuronate (R01482, EC 5.3.1.12). Catalysed by glucuronate isomerase: uxaC (T9R20_03865).
2. D-Fructuronate <=> D-Mannonate. D-Mannonate + NAD+ <=> D-Fructuronate + NADH + H+ (R02454, EC 1.1.1.57). Catalysed by fructuronate reductase: T9R20_03860.
3. D-Mannonate <=> 2-Dehydro-3-deoxy-D-gluconate. D-Mannonate <=> 2-Dehydro-3-deoxy-D-gluconate + H2O (R05606, EC 4.2.1.8). Catalysed by mannonate dehydratase: manD (T9R20_03855).
4. 2-Dehydro-3-deoxy-D-gluconate <=> 2-Dehydro-3-deoxy-6-phospho-D-gluconate. Reaction R01541. No gene is listed for this step.
5. 2-Dehydro-3-deoxy-6-phospho-D-gluconate <=> Pyruvate + D-Glyceraldehyde 3-phosphate. Reaction R05605. No gene is listed for this step.

Reaction sequence 67 (genes listed for only part of it):
1. Pyruvate <=> (R)-2-Methylmalate. Reaction R07399. No gene is listed for this step.
2. (R)-2-Methylmalate <=> 2-Methylmaleate. (R)-2-Methylmalate <=> 2-Methylmaleate + H2O (R03896, EC 4.2.1.35). Catalysed by 3-isopropylmalate/(R)-2-methylmalate dehydratase large subunit: leuC; 3-isopropylmalate/(R)-2-methylmalate dehydratase small subunit: leuD.
3. 2-Methylmaleate <=> D-erythro-3-Methylmalate. 2-Methylmaleate + H2O <=> D-erythro-3-Methylmalate (R03898, EC 4.2.1.35). Catalysed by 3-isopropylmalate/(R)-2-methylmalate dehydratase large subunit: leuC; 3-isopropylmalate/(R)-2-methylmalate dehydratase small subunit: leuD.
4. D-erythro-3-Methylmalate <=> 2-Oxobutanoate. 2-Oxobutanoate + CO2 + NADH + H+ <=> D-erythro-3-Methylmalate + NAD+ (R00994, EC 1.1.1.85). Catalysed by 3-isopropylmalate dehydrogenase: T9R20_08125.

Reaction sequence 68:
1. Starch <=> D-Glucose 1-phosphate. Starch + Orthophosphate <=> Amylose + D-Glucose 1-phosphate (R02111, EC 2.4.1.1). Catalysed by glycogen phosphorylase: glgP (T9R20_10920).
2. D-Glucose 1-phosphate <=> D-Glucose 6-phosphate (R08639, EC 5.4.2.2). Catalysed by phosphoglucomutase: pgm.

Reaction sequence 69 (genes listed for only part of it):
1. D-Glucose 1-phosphate <=> dTDP-glucose. dTTP + D-Glucose 1-phosphate <=> Diphosphate + dTDP-glucose (R02328, EC 2.7.7.24). Catalysed by glucose-1-phosphate thymidylyltransferase: rfbA (T9R20_12300).
2. dTDP-glucose <=> dTDP-4-oxo-6-deoxy-D-glucose. dTDP-glucose <=> dTDP-4-oxo-6-deoxy-D-glucose + H2O (R06513, EC 4.2.1.46). Catalysed by dTDP-glucose 4,6-dehydratase: rfbB (T9R20_12305).
3. dTDP-4-oxo-6-deoxy-D-glucose <=> dTDP-4-dehydro-beta-L-rhamnose. Reaction R06514. No gene is listed for this step.
4. dTDP-4-dehydro-beta-L-rhamnose <=> dTDP-L-rhamnose. Reaction R02777. No gene is listed for this step.

Further reactions:
  Acetoacetyl-[acp] <=> (3R)-3-Hydroxybutanoyl-[acyl-carrier protein]. (3R)-3-Hydroxybutanoyl-[acyl-carrier protein] + NADP+ <=> Acetoacetyl-[acp] + NADPH + H+ (R04533, EC 1.1.1.100). Catalysed by 3-oxoacyl-[acyl-carrier protein] reductase: T9R20_09390, T9R20_10295, T9R20_14575.
  Butyryl-[acp] + Malonyl-[acyl-carrier protein] <=> 3-Oxohexanoyl-[acp]. Butyryl-[acp] + Malonyl-[acyl-carrier protein] <=> 3-Oxohexanoyl-[acp] + CO2 + Acyl-carrier protein (R04952, EC 2.3.1.179). Catalysed by 3-oxoacyl-[acyl-carrier-protein] synthase II: T9R20_09200.
  3-Oxohexanoyl-[acp] <=> (3R)-3-Hydroxyhexanoyl-[acyl-carrier protein]. (3R)-3-Hydroxyhexanoyl-[acyl-carrier protein] + NADP+ <=> 3-Oxohexanoyl-[acp] + NADPH + H+ (R04953, EC 1.1.1.100). Catalysed by 3-oxoacyl-[acyl-carrier protein] reductase: T9R20_09390, T9R20_10295, T9R20_14575.
  Hexanoyl-[acp] + Malonyl-[acyl-carrier protein] <=> 3-Oxooctanoyl-[acp]. Hexanoyl-[acp] + Malonyl-[acyl-carrier protein] <=> 3-Oxooctanoyl-[acp] + CO2 + Acyl-carrier protein (R04957, EC 2.3.1.179). Catalysed by 3-oxoacyl-[acyl-carrier-protein] synthase II: T9R20_09200.
  3-Oxooctanoyl-[acp] <=> (3R)-3-Hydroxyoctanoyl-[acyl-carrier protein]. (3R)-3-Hydroxyoctanoyl-[acyl-carrier protein] + NADP+ <=> 3-Oxooctanoyl-[acp] + NADPH + H+ (R04536, EC 1.1.1.100). Catalysed by 3-oxoacyl-[acyl-carrier protein] reductase: T9R20_09390, T9R20_10295, T9R20_14575.
  Octanoyl-[acp] + Malonyl-[acyl-carrier protein] <=> 3-Oxodecanoyl-[acp]. Octanoyl-[acp] + Malonyl-[acyl-carrier protein] <=> 3-Oxodecanoyl-[acp] + CO2 + Acyl-carrier protein (R04960, EC 2.3.1.179). Catalysed by 3-oxoacyl-[acyl-carrier-protein] synthase II: T9R20_09200.
  3-Oxodecanoyl-[acp] <=> (3R)-3-Hydroxydecanoyl-[acyl-carrier protein]. (3R)-3-Hydroxydecanoyl-[acyl-carrier protein] + NADP+ <=> 3-Oxodecanoyl-[acp] + NADPH (R04534, EC 1.1.1.100). Catalysed by 3-oxoacyl-[acyl-carrier protein] reductase: T9R20_09390, T9R20_10295, T9R20_14575.
  Decanoyl-[acp] + Malonyl-[acyl-carrier protein] <=> 3-Oxododecanoyl-[acp]. Decanoyl-[acp] + Malonyl-[acyl-carrier protein] <=> 3-Oxododecanoyl-[acp] + CO2 + Acyl-carrier protein (R04963, EC 2.3.1.179). Catalysed by 3-oxoacyl-[acyl-carrier-protein] synthase II: T9R20_09200.
  3-Oxododecanoyl-[acp] <=> (3R)-3-Hydroxydodecanoyl-[acyl-carrier protein]. (3R)-3-Hydroxydodecanoyl-[acyl-carrier protein] + NADP+ <=> 3-Oxododecanoyl-[acp] + NADPH + H+ (R04964, EC 1.1.1.100). Catalysed by 3-oxoacyl-[acyl-carrier protein] reductase: T9R20_09390, T9R20_10295, T9R20_14575.
  Dodecanoyl-[acyl-carrier protein] + Malonyl-[acyl-carrier protein] <=> 3-Oxotetradecanoyl-[acp]. Dodecanoyl-[acyl-carrier protein] + Malonyl-[acyl-carrier protein] <=> 3-Oxotetradecanoyl-[acp] + CO2 + Acyl-carrier protein (R04726, EC 2.3.1.179). Catalysed by 3-oxoacyl-[acyl-carrier-protein] synthase II: T9R20_09200.
  3-Oxotetradecanoyl-[acp] <=> (3R)-3-Hydroxytetradecanoyl-[acyl-carrier protein]. (3R)-3-Hydroxytetradecanoyl-[acyl-carrier protein] + NADP+ <=> 3-Oxotetradecanoyl-[acp] + NADPH + H+ (R04566, EC 1.1.1.100). Catalysed by 3-oxoacyl-[acyl-carrier protein] reductase: T9R20_09390, T9R20_10295, T9R20_14575.
  Tetradecanoyl-[acp] + Malonyl-[acyl-carrier protein] <=> 3-Oxohexadecanoyl-[acp]. Tetradecanoyl-[acp] + Malonyl-[acyl-carrier protein] <=> 3-Oxohexadecanoyl-[acp] + CO2 + Acyl-carrier protein (R04968, EC 2.3.1.179). Catalysed by 3-oxoacyl-[acyl-carrier-protein] synthase II: T9R20_09200.
  3-Oxohexadecanoyl-[acp] <=> (3R)-3-Hydroxypalmitoyl-[acyl-carrier protein]. (3R)-3-Hydroxypalmitoyl-[acyl-carrier protein] + NADP+ <=> 3-Oxohexadecanoyl-[acp] + NADPH + H+ (R04543, EC 1.1.1.100). Catalysed by 3-oxoacyl-[acyl-carrier protein] reductase: T9R20_09390, T9R20_10295, T9R20_14575.
  3-Hydroxypropionyl-CoA <=> Propenoyl-CoA. 3-Hydroxypropionyl-CoA <=> Propenoyl-CoA + H2O (R03045, EC 4.2.1.17). Catalysed by enoyl-CoA hydratase: T9R20_02835.
  Propanoyl-CoA <=> (S)-Methylmalonyl-CoA. ATP + Propanoyl-CoA + HCO3- <=> ADP + Orthophosphate + (S)-Methylmalonyl-CoA (R01859, EC 6.4.1.3). Catalysed by acetyl-CoA/propionyl-CoA/long-chain acyl-CoA carboxylase, biotin carboxylase, biotin carboxyl carrier protein: T9R20_12450; propionyl-CoA/long-chain acyl-CoA carboxylase carboxyl transferase subunit: T9R20_12415.
  Catechol <=> 2-Hydroxymuconate semialdehyde. Catechol + Oxygen <=> 2-Hydroxymuconate semialdehyde (R00816, EC 1.13.11.2). Catalysed by catechol 2,3-dioxygenase: T9R20_15620; catechol 2,3-dioxygenase: T9R20_16800.
  4-Methylcatechol <=> 2-Hydroxy-5-methyl-cis,cis-muconic semialdehyde. 4-Methylcatechol + Oxygen <=> 2-Hydroxy-5-methyl-cis,cis-muconic semialdehyde (R05295, EC 1.13.11.2). Catalysed by catechol 2,3-dioxygenase: T9R20_15620; catechol 2,3-dioxygenase: T9R20_16800.
  OPC8-CoA <=> trans-2-Enoyl-OPC8-CoA. OPC8-CoA + FAD <=> trans-2-Enoyl-OPC8-CoA + FADH2 (R07888, EC 1.3.3.6). Catalysed by acyl-CoA oxidase: T9R20_01160.
  3-Oxo-OPC8-CoA <=> OPC6-CoA. OPC6-CoA + Acetyl-CoA <=> CoA + 3-Oxo-OPC8-CoA (R07891, EC 2.3.1.16). Catalysed by acetyl-CoA acyltransferase: T9R20_02770, T9R20_09980.
  OPC6-CoA <=> trans-2-Enoyl-OPC6-CoA. OPC6-CoA + FAD <=> trans-2-Enoyl-OPC6-CoA + FADH2 (R07892, EC 1.3.3.6). Catalysed by acyl-CoA oxidase: T9R20_01160.
  3-Oxo-OPC6-CoA <=> OPC4-CoA. OPC4-CoA + Acetyl-CoA <=> CoA + 3-Oxo-OPC6-CoA (R07895, EC 2.3.1.16). Catalysed by acetyl-CoA acyltransferase: T9R20_02770, T9R20_09980.
  OPC4-CoA <=> trans-2-Enoyl-OPC4-CoA. OPC4-CoA + FAD <=> trans-2-Enoyl-OPC4-CoA + FADH2 (R07896, EC 1.3.3.6). Catalysed by acyl-CoA oxidase: T9R20_01160.
  3-Oxo-OPC4-CoA <=> (+)-7-Isojasmonic acid CoA. (+)-7-Isojasmonic acid CoA + Acetyl-CoA <=> CoA + 3-Oxo-OPC4-CoA (R07899, EC 2.3.1.16). Catalysed by acetyl-CoA acyltransferase: T9R20_02770, T9R20_09980.
  2-Oxoglutarate <=> L-Glutamate. L-Glutamate + NADP+ + H2O <=> 2-Oxoglutarate + Ammonia + NADPH + H+ (R00248, EC 1.4.1.13). Catalysed by glutamate synthase (NADPH) large chain: gltB (T9R20_09470); glutamate synthase (NADPH) small chain: T9R20_09465.
  D-Erythrose 4-phosphate + Glycerone phosphate <=> Sedoheptulose 1,7-bisphosphate. Sedoheptulose 1,7-bisphosphate <=> Glycerone phosphate + D-Erythrose 4-phosphate (R01829, EC 4.1.2.13). Catalysed by fructose-bisphosphate aldolase, class II: fbaA.
  15-cis-Phytoene <=> all-trans-Phytofluene. 15-cis-Phytoene + Acceptor <=> all-trans-Phytofluene + Reduced acceptor (R09692, EC 1.3.99.28, 1.3.99.29, 1.3.99.31). Catalysed by phytoene desaturase: crtI (T9R20_16180).
  all-trans-Phytofluene <=> all-trans-zeta-Carotene. all-trans-Phytofluene + Acceptor <=> all-trans-zeta-Carotene + Reduced acceptor (R04787, EC 1.3.99.28, 1.3.99.29, 1.3.99.31). Catalysed by phytoene desaturase: crtI.
  all-trans-zeta-Carotene <=> all-trans-Neurosporene. all-trans-zeta-Carotene + Reduced acceptor + Oxygen <=> all-trans-Neurosporene + 2 H2O + Acceptor (R04798, EC 1.3.99.26, 1.3.99.28, 1.3.99.31). Catalysed by phytoene desaturase: crtI.
  all-trans-Neurosporene <=> Lycopene. all-trans-Neurosporene + Reduced acceptor + Oxygen <=> Lycopene + Acceptor + 2 H2O (R04800, EC 1.3.99.26, 1.3.99.31). Catalysed by phytoene desaturase: crtI.
  Chorismate <=> 2-Amino-2-deoxyisochorismate. 2-Amino-2-deoxyisochorismate + L-Glutamate <=> Chorismate + L-Glutamine (R08956, EC 2.6.1.86). Catalysed by 2-amino-4-deoxychorismate synthase: T9R20_11640.
  Dolichyl phosphate D-mannose + [Protein]-L-serine <=> (Man)1 (Ser/Thr)1. Dolichyl phosphate D-mannose + [Protein]-L-serine <=> Dolichyl phosphate + G13027 (R07620, EC 2.4.1.109). Catalysed by dolichyl-phosphate-mannose-protein mannosyltransferase: T9R20_06945.
  5-Aminopentanoate <=> 5-Oxopentanoate. 5-Aminopentanoate + 2-Oxoglutarate <=> 5-Oxopentanoate + L-Glutamate (R02274, EC 2.6.1.48). Catalysed by 4-aminobutyrate aminotransferase / (S)-3-amino-2-methylpropionate transaminase / 5-aminovalerate transaminase: gabT.
  5-Oxopentanoate <=> Glutarate. 5-Oxopentanoate + NAD+ + H2O <=> Glutarate + NADH + H+ (R02401, EC 1.2.1.20). Catalysed by succinate-semialdehyde dehydrogenase / glutarate-semialdehyde dehydrogenase: T9R20_05240, T9R20_12740.
  Glutaryl-CoA <=> Crotonoyl-CoA. Glutaryl-CoA + Electron-transferring flavoprotein <=> Crotonoyl-CoA + Reduced electron-transferring flavoprotein + CO2 (R02488, EC 1.3.8.6). Catalysed by glutaryl-CoA dehydrogenase: T9R20_13035.
  D-Glycerate <=> 2-Phospho-D-glycerate. D-Glycerate + ATP <=> 2-Phospho-D-glycerate + ADP (R08572, EC 2.7.1.165). Catalysed by glycerate 2-kinase: T9R20_01745, T9R20_13390.
  2-Phosphoglycolate <=> Glycolate. 2-Phosphoglycolate + H2O <=> Glycolate + Orthophosphate (R01334, EC 3.1.3.18). Catalysed by phosphoglycolate phosphatase: T9R20_00200.
  Glycolate + Oxygen <=> Glyoxylate + Hydrogen peroxide (R00475, EC 1.1.3.15). Catalysed by glycolate dehydrogenase FAD-linked subunit: T9R20_12845.
  Malonyl-[acp] methyl ester <=> 3-Ketoglutaryl-[acp] methyl ester. Malonyl-[acp] methyl ester + Malonyl-[acyl-carrier protein] <=> 3-Ketoglutaryl-[acp] methyl ester + CO2 + Acyl-carrier protein (R10115, EC 2.3.1.179). Catalysed by 3-oxoacyl-[acyl-carrier-protein] synthase II: T9R20_09200.
  3-Ketoglutaryl-[acp] methyl ester <=> 3-Hydroxyglutaryl-[acp] methyl ester. 3-Ketoglutaryl-[acp] methyl ester + NADPH + H+ <=> 3-Hydroxyglutaryl-[acp] methyl ester + NADP+ (R10116, EC 1.1.1.100). Catalysed by 3-oxoacyl-[acyl-carrier protein] reductase: T9R20_09390, T9R20_10295, T9R20_14575.
  Glutaryl-[acp] methyl ester <=> 3-Ketopimeloyl-[acp] methyl ester. Glutaryl-[acp] methyl ester + Malonyl-[acyl-carrier protein] <=> 3-Ketopimeloyl-[acp] methyl ester + CO2 + Acyl-carrier protein (R10119, EC 2.3.1.179). Catalysed by 3-oxoacyl-[acyl-carrier-protein] synthase II: T9R20_09200.
  3-Ketopimeloyl-[acp] methyl ester <=> 3-Hydroxypimeloyl-[acp] methyl ester. 3-Ketopimeloyl-[acp] methyl ester + NADPH + H+ <=> 3-Hydroxypimeloyl-[acp] methyl ester + NADP+ (R10120, EC 1.1.1.100). Catalysed by 3-oxoacyl-[acyl-carrier protein] reductase: T9R20_09390, T9R20_10295, T9R20_14575.
  Thiamin monophosphate <=> Thiamin diphosphate. ATP + Thiamin monophosphate <=> ADP + Thiamin diphosphate (R00617, EC 2.7.4.16). Catalysed by thiamine-monophosphate kinase: thiL (T9R20_08250).
  2-Methoxy-6-all-trans-polyprenyl-1,4-benzoquinol <=> 5-Methoxy-2-methyl-3-(all-trans-polyprenyl)benzene-1,4-diol. S-Adenosyl-L-methionine + 2-Methoxy-6-all-trans-polyprenyl-1,4-benzoquinol <=> S-Adenosyl-L-homocysteine + 5-Methoxy-2-methyl-3-(all-trans-polyprenyl)benzene-1,4-diol (R09737, EC 2.1.1.201). Catalysed by demethylmenaquinone methyltransferase / 2-methoxy-6-polyprenyl-1,4-benzoquinol methylase: T9R20_04975.
  UDP-glucose <=> UDP-glucuronate. UDP-glucose + H2O + 2 NAD+ <=> UDP-glucuronate + 2 NADH + 2 H+ (R00286, EC 1.1.1.22). Catalysed by UDPglucose 6-dehydrogenase: T9R20_14170.
  beta-D-Glucuronoside <=> D-Glucuronate. H2O + beta-D-Glucuronoside <=> D-Glucuronate + Alcohol (R01478, EC 3.2.1.31). Catalysed by beta-glucuronidase: uidA (T9R20_03870).
  Xylitol <=> D-Xylulose. Xylitol + NAD+ <=> D-Xylulose + NADH + H+ (R01896, EC 1.1.1.14). Catalysed by L-iditol 2-dehydrogenase: T9R20_14630.
  D-Xylulose <=> D-Xylulose 5-phosphate. ATP + D-Xylulose <=> ADP + D-Xylulose 5-phosphate (R01639, EC 2.7.1.17). Catalysed by xylulokinase: xylB (T9R20_02355).
  trans-Cinnamate <=> cis-3-(3-Carboxyethenyl)-3,5-cyclohexadiene-1,2-diol. trans-Cinnamate + Oxygen + NADH + H+ <=> cis-3-(3-Carboxyethenyl)-3,5-cyclohexadiene-1,2-diol + NAD+ (R06783, EC 1.14.12.19). Catalysed by 3-phenylpropionate/trans-cinnamate dioxygenase ferredoxin component: T9R20_10375.
  p-Tolualdehyde <=> Toluate. p-Tolualdehyde + NADP+ + H2O <=> Toluate + NADPH + H+ (R05289, EC 1.2.1.28). Catalysed by benzaldehyde dehydrogenase (NAD): T9R20_12050.
  2-Methylbenzaldehyde <=> o-Toluate. 2-Methylbenzaldehyde + NADP+ + H2O <=> o-Toluate + NADPH + H+ (R05663, EC 1.2.1.28). Catalysed by benzaldehyde dehydrogenase (NAD): T9R20_12050.
  3-Methylbenzaldehyde <=> m-Methylbenzoate. 3-Methylbenzaldehyde + NADP+ + H2O <=> m-Methylbenzoate + NADPH + H+ (R05664, EC 1.2.1.28). Catalysed by benzaldehyde dehydrogenase (NAD): T9R20_12050.
  (GlcA)2 (GlcNAc)1 (S)1 <=> (GlcA)1 (GlcNAc)1 (S)1. G13040 + H2O <=> G09660 + D-Glucuronate (R07818, EC 3.2.1.31). Catalysed by beta-glucuronidase: uidA.
  Oxaloacetate <=> L-Aspartate. L-Aspartate + 2-Oxoglutarate <=> Oxaloacetate + L-Glutamate (R00355, EC 2.6.1.1). Catalysed by aspartate aminotransferase: T9R20_05190.
  Pyruvate <=> L-Alanine. L-Alanine + 2-Oxoglutarate <=> Pyruvate + L-Glutamate (R00258, EC 2.6.1.2). Catalysed by alanine-synthesizing transaminase: T9R20_12130.
  5,10-Methylenetetrahydromethanopterin <=> 5-Methyl-5,6,7,8-tetrahydromethanopterin. 5,10-Methylenetetrahydromethanopterin + Reduced coenzyme F420 <=> 5-Methyl-5,6,7,8-tetrahydromethanopterin + Coenzyme F420 (R04464, EC 1.5.98.2). Catalysed by 5,10-methylenetetrahydromethanopterin reductase: T9R20_04950.
  (6Z,9Z,12Z,15Z,18Z,21Z)-Tetracosahexaenoyl-CoA => (2E,6Z,9Z,12Z,15Z,18Z,21Z)-Tetracosaheptaenoyl-CoA. (6Z,9Z,12Z,15Z,18Z,21Z)-Tetracosahexaenoyl-CoA + Oxygen <=> (2E,6Z,9Z,12Z,15Z,18Z,21Z)-Tetracosaheptaenoyl-CoA + Hydrogen peroxide (R07934, EC 1.3.3.6). Catalysed by acyl-CoA oxidase: T9R20_01160.
  (6Z,9Z,12Z,15Z,18Z)-Tetracosapentaenoyl-CoA => (2E,6Z,9Z,12Z,15Z,18Z)-Tetracosahexaenoyl-CoA. (6Z,9Z,12Z,15Z,18Z)-Tetracosapentaenoyl-CoA + Oxygen <=> (2E,6Z,9Z,12Z,15Z,18Z)-Tetracosahexaenoyl-CoA + Hydrogen peroxide (R07950, EC 1.3.3.6). Catalysed by acyl-CoA oxidase: T9R20_01160.
  Anthraniloyl-CoA <=> 2-Methylquinolin-4-ol. Anthraniloyl-CoA + 2 Malonyl-CoA <=> 2-Methylquinolin-4-ol + 3 CO2 + 3 CoA (R12049, EC 2.3.1.-). Catalysed by acyl carrier protein: T9R20_09205.
  Indoleglycerol phosphate <=> Indole. Indoleglycerol phosphate <=> Indole + D-Glyceraldehyde 3-phosphate (R02340, EC 4.2.1.20). Catalysed by tryptophan synthase alpha chain: trpA; tryptophan synthase beta chain: trpB.
  Acetate <=> Acetyl-CoA. ATP + Acetate + CoA <=> AMP + Diphosphate + Acetyl-CoA (R00235, EC 6.2.1.1). Catalysed by acetyl-CoA synthetase: acs (T9R20_05930), acs (T9R20_09570).
  2-Amino-3-carboxymuconate semialdehyde <=> 2-Aminomuconate semialdehyde. 2-Amino-3-carboxymuconate semialdehyde <=> 2-Aminomuconate semialdehyde + CO2 (R04323, EC 4.1.1.45). Catalysed by aminocarboxymuconate-semialdehyde decarboxylase: T9R20_15600.
  5,10-Methylenetetrahydrofolate <=> 5-Methyltetrahydrofolate. 5-Methyltetrahydrofolate + NAD+ <=> 5,10-Methylenetetrahydrofolate + NADH + H+ (R07168, EC 1.5.1.54). Catalysed by methylenetetrahydrofolate reductase (NADH): T9R20_15940.
  2-Oxo-3-hydroxy-4-phosphobutanoate <=> O-Phospho-4-hydroxy-L-threonine. O-Phospho-4-hydroxy-L-threonine + 2-Oxoglutarate <=> 2-Oxo-3-hydroxy-4-phosphobutanoate + L-Glutamate (R05085, EC 2.6.1.52). Catalysed by phosphoserine aminotransferase: serC.
  Pyridoxine phosphate <=> Pyridoxal phosphate. Pyridoxine phosphate + Oxygen <=> Hydrogen peroxide + Pyridoxal phosphate (R00278, EC 1.4.3.5). Catalysed by pyridoxamine 5'-phosphate oxidase: pdxH (T9R20_01930).
  Thiamin monophosphate <=> Thiamine. Thiamin monophosphate + H2O <=> Thiamine + Orthophosphate (R02135, EC 3.1.3.100). Catalysed by ribosome biogenesis GTPase / thiamine phosphate phosphatase: rsgA (T9R20_12080).
  2-trans,6-trans-Farnesal <=> Farnesoic acid. 2-trans,6-trans-Farnesal + NAD+ + H2O <=> Farnesoic acid + NADH + H+ (R08146, EC 1.2.1.3). Catalysed by aldehyde dehydrogenase (NAD+): T9R20_11550.
  Maleamate <=> Maleic acid. Maleic acid + Ammonia <=> Maleamate + H2O (R03540, EC 3.5.1.107). Catalysed by maleamate amidohydrolase: T9R20_03815.
  L-Threonine <=> 2-Oxobutanoate. L-Threonine <=> 2-Oxobutanoate + Ammonia (R00996, EC 4.3.1.19). Catalysed by threonine dehydratase: ilvA (T9R20_07235).
  (Gal)1 (GlcNAc)2 (S)1 <=> (Gal)1 (GlcNAc)1 (S)1. G13074 + H2O <=> G01391 + N-Acetyl-D-glucosamine (R07809, EC 3.2.1.52). Catalysed by hexosaminidase: T9R20_12805.
  (Gal)1 (GlcNAc)2 (S)2 <=> (Gal)1 (GlcNAc)1 (S)1. G13073 + H2O <=> G01391 + N-Acetyl-D-glucosamine 6-sulfate (R07810, EC 3.2.1.52). Catalysed by hexosaminidase: T9R20_12805.
  N-Acetyl-D-mannosamine 6-phosphate <=> N-Acetylneuraminate 9-phosphate. N-Acetylneuraminate 9-phosphate + Orthophosphate <=> N-Acetyl-D-mannosamine 6-phosphate + Phosphoenolpyruvate + H2O (R04435, EC 2.5.1.56). Catalysed by N-acetylneuraminate synthase: T9R20_10570.
  Very-long-chain acyl-CoA <=> Very-long-chain alpha-carboxyacyl-CoA. ATP + Very-long-chain acyl-CoA + HCO3- <=> ADP + Orthophosphate + Very-long-chain alpha-carboxyacyl-CoA (R13256, EC 6.4.1.-). Catalysed by acetyl-CoA/propionyl-CoA/long-chain acyl-CoA carboxylase, biotin carboxylase, biotin carboxyl carrier protein: T9R20_12450; propionyl-CoA/long-chain acyl-CoA carboxylase carboxyl transferase subunit: T9R20_12415.
  (2R)-O-Phospho-3-sulfolactate <=> (2R)-3-Sulfolactate. (2R)-O-Phospho-3-sulfolactate + H2O <=> (2R)-3-Sulfolactate + Orthophosphate (R05789, EC 3.1.3.71). Catalysed by 2-phosphosulfolactate phosphatase: T9R20_15190.
  (2R)-3-Sulfolactate <=> 3-Sulfopyruvate. (2R)-3-Sulfolactate + NAD+ <=> 3-Sulfopyruvate + NADH + H+ (R07136, EC 1.1.1.37). Catalysed by malate dehydrogenase: T9R20_01205.
  Propanoyl-CoA <=> Propenoyl-CoA. Propanoyl-CoA + Oxygen <=> Propenoyl-CoA + Hydrogen peroxide (R12356, EC 1.3.3.6). Catalysed by acyl-CoA oxidase: T9R20_01160.
  3-Oxopropanoate <=> Acetyl-CoA. 3-Oxopropanoate + CoA + NAD+ <=> Acetyl-CoA + CO2 + NADH + H+ (R00705, EC 1.2.1.18, 1.2.1.27). Catalysed by malonate-semialdehyde dehydrogenase (acetylating) / methylmalonate-semialdehyde dehydrogenase: T9R20_15260.
  3-Oxopropanoate <=> Acetyl-CoA. 3-Oxopropanoate + CoA + NADP+ <=> Acetyl-CoA + CO2 + NADPH + H+ (R00706, EC 1.2.1.18). Catalysed by malonate-semialdehyde dehydrogenase (acetylating) / methylmalonate-semialdehyde dehydrogenase: T9R20_15260.

Name of this pathway: Metabolic pathways - Microbacterium invictum
KEGG pathway minv01100
